One subsystem of Path2Models BMID000000142169, a genome-scale metabolic model of Corynebacterium ulcerans 0102: 1 reaction and 1 gene.
The model assigns no subsystems; reactions are grouped by the KEGG pathway of their KEGG reaction, so a group may be only a fragment of its pathway. Arrows are two-way because the pipeline did not curate directions.

1. dTDPglucose 4,6-hydro-lyase, EC 4.2.1.46
   H2O + dTDP-4-dehydro-6-deoxy-alpha-D-glucose <=> dTDP-alpha-D-glucose  (intracellular)
   Genes: CULC0102_0328

Subsystem: Biosynthesis of vancomycin group antibiotics